Leptolyngbya_sp.O-77 (paromita98/RECONSTRUCTION-OF-GENOME-SCALE-METABOLIC-MODEL): 3,5-dichlorocatechol degradation
Organism: an organism or community that the file does not name
13 reactions and 5 genes.

1. 4-Carboxymethylenebut-2-en-4-olide lactonohydrolase (rxn02747_c0), EC 3.1.1.45
   H2O + 4-Carboxymethylenebut-2-en-4-olide → H+ + Maleylacetate  (cytosol)
   Genes: NZ_AP017367_1_1673935_1673219
   KEGG R03893; MetaNetX MNXR108508

2. 3-oxoadipate:NAD+ oxidoreductase (rxn02141_c0), EC 1.3.1.32
   H+ + NADH + Maleylacetate → NAD + 3-Oxoadipate  (cytosol)
   Genes: NZ_AP017367_1_1610147_1608759 or NZ_AP017367_1_3377045_3378466 or NZ_AP017367_1_3406301_3404772 or NZ_AP017367_1_834829_833447
   KEGG R02988; MetaNetX MNXR107871

3. 3-oxoadipate:NADP+ oxidoreductase (rxn02142_c0), EC 1.3.1.32
   H+ + NADPH + Maleylacetate → NADP + 3-Oxoadipate  (cytosol)
   Genes: NZ_AP017367_1_1610147_1608759 or NZ_AP017367_1_3377045_3378466 or NZ_AP017367_1_3406301_3404772 or NZ_AP017367_1_834829_833447
   KEGG R02989; MetaNetX MNXR107872

4. 5-fluoromuconolactone lactonohydrolase (rxn07908_c0), EC 3.1.1.45
   H2O + 5-Fluoromuconolactone ⇌ 2 H+ + Maleylacetate + F-  (cytosol)
   Genes: NZ_AP017367_1_1673935_1673219
   KEGG R08120; MetaNetX MNXR111699

5. 4-fluoromuconolactone lactonohydrolase (rxn07909_c0), EC 3.1.1.45
   H2O + 4-Fluoromuconolactone ⇌ 2 H+ + Maleylacetate + F-  (cytosol)
   Genes: NZ_AP017367_1_1673935_1673219
   KEGG R08121; MetaNetX MNXR111700

6. Protoanemonin lactonohydrolase (rxn03800_c0), EC 3.1.1.45
   H2O + Protoanemonin → H+ + cis-Acetylacrylate  (cytosol)
   Genes: NZ_AP017367_1_1673935_1673219
   KEGG R05510; MetaNetX MNXR109646

7. rxn03801 (rxn03801_c0), EC 3.1.1.45
   H2O + cis-2-Chlorodienelactone → H+ + 2-Chloromaleylacetate  (cytosol)
   Genes: NZ_AP017367_1_1673935_1673219
   KEGG R05511; MetaNetX MNXR109647

8. 4-carboxymethylenebut-2-en-4-olide lactonohydrolase (rxn04650_c0), EC 3.1.1.45
   H2O + 2,5-Dichloro-carboxymethylenebut-2-en-4-olide → H+ + 2,5-Dichloro-4-oxohex-2-enedioate  (cytosol)
   Genes: NZ_AP017367_1_1673935_1673219
   KEGG R06835; MetaNetX MNXR110580

9. 4-carboxymethylenebut-2-en-4-olide lactonohydrolase (rxn04653_c0), EC 3.1.1.45
   H2O + trans-4-Carboxymethylenebut-2-en-4-olide → H+ + Maleylacetate  (cytosol)
   Genes: NZ_AP017367_1_1673935_1673219
   KEGG R06838; MetaNetX MNXR110582

10. 2,3,5-trichlorodienelactone lactonohydrolase (rxn15998_c0), EC 3.1.1.45
   H2O + 2,3,5-Trichlorodienelactone → H+ + 2,3,5-Trichloromaleylacetate  (cytosol)
   Genes: NZ_AP017367_1_1673935_1673219

11. dienelactone hydrolase (rxn16082_c0), EC 3.1.1.45
   H2O + 3-Chloro-2-methyldienelactone → H+ + 3-Chloro-2-methylmaleylacetate  (cytosol)
   Genes: NZ_AP017367_1_1673935_1673219

12. dienelactone hydrolase (rxn16084_c0), EC 3.1.1.45
   H2O + 2-Chloro-5-methyl-cis-dienelactone → H+ + 2-Chloro-5-methylmaleylacetate  (cytosol)
   Genes: NZ_AP017367_1_1673935_1673219

13. maleylacetate reductase (rxn16086_c0), EC 1.3.1.32
   H+ + NADH + 5-Methylmaleylacetate → NAD + 2-Methyl-3-oxoadipate  (cytosol)
   Genes: NZ_AP017367_1_1610147_1608759 or NZ_AP017367_1_3377045_3378466 or NZ_AP017367_1_3406301_3404772 or NZ_AP017367_1_834829_833447

Genes: NZ_AP017367_1_1610147_1608759, NZ_AP017367_1_3377045_3378466, NZ_AP017367_1_3406301_3404772, NZ_AP017367_1_834829_833447, NZ_AP017367_1_1673935_1673219